output_orthofinder_from_ec042 (PaulineGHG/aucomana): inosine-5'-phosphate biosynthesis II
Organism: an organism or community that the file does not name
5 reactions and 5 genes.

1. phosphoribosylaminoimidazole carboxylase
   5-amino-1-(5-phospho-D-ribosyl)imidazole-4-carboxylate + 2 H+ <-> 5-amino-1-(5-phospho-β-D-ribosyl)imidazole + CO2  (cytosol)
   Genes: (UTI89_C0551) or (UTI89_C0550)

2. bifunctional purine biosynthesis protein [includes phosphoribosylaminoimidazolecarboxamide formyltransferase; IMP cyclohydrolase]
   IMP + H2O <-> 5-formamido-1-(5-phospho-D-ribosyl)-imidazole-4-carboxamide  (cytosol)
   Genes: UTI89_C3814

3. bifunctional purine biosynthesis protein [includes phosphoribosylaminoimidazolecarboxamide formyltransferase; IMP cyclohydrolase]
   an N10-formyltetrahydrofolate + 5-amino-1-(5-phospho-D-ribosyl)imidazole-4-carboxamide <-> a tetrahydrofolate + 5-formamido-1-(5-phospho-D-ribosyl)-imidazole-4-carboxamide  (cytosol)
   Genes: UTI89_C3814

4. phosphoribosylaminoimidazole-succinocarboxamide synthase
   ATP + L-aspartate + 5-amino-1-(5-phospho-D-ribosyl)imidazole-4-carboxylate -> H+ + ADP + phosphate + 5'-phosphoribosyl-4-(N-succinocarboxamide)-5-aminoimidazole  (cytosol)
   Genes: UTI89_C2803

5. adenylosuccinate lyase
   5'-phosphoribosyl-4-(N-succinocarboxamide)-5-aminoimidazole <-> 5-amino-1-(5-phospho-D-ribosyl)imidazole-4-carboxamide + fumarate  (cytosol)
   Genes: UTI89_C1260